AGORA2 Shigella flexneri 2a strain BS1025: Pyrimidine catabolism
Organism: Shigella flexneri 2a strain BS1025
10 reactions and 8 genes.

1. DUTP Diphosphatase, EC 3.6.1.-, 3.6.1.23, 3.6.1.9
   dUTP + H2O → dUMP + H+ + Diphosphate  (cytosol)
   Genes: ABY54_RS12620
   Rhea 10251; KEGG R02100; MetaNetX MNXR97822

2. 5-Nucleotidase (dUMP), EC 3.1.3.5, 3.1.3.89
   dUMP + H2O → Deoxyuridine + phosphate  (cytosol)
   Genes: (ABY54_RS01595 or ABY54_RS10725 or ABY54_RS20660) or ABY54_RS00215
   Rhea 29358; KEGG R02102; MetaNetX MNXR102028

3. 5-Nucleotidase (UMP), EC 3.1.3.5
   H2O + UMP → phosphate + Uridine  (cytosol)
   Genes: ABY54_RS20660 or ABY54_RS01595 or ABY54_RS10725
   Rhea 29362; KEGG R00963; MetaNetX MNXR102032

4. Pyrimidine-Nucleoside Phosphorylase (Uracil), EC 2.4.2.2, 2.4.2.3
   phosphate + Uridine ⇌ alpha-D-Ribose 1-phosphate + uracil  (cytosol)
   Genes: ABY54_RS09360
   Rhea 24391; KEGG R01876; MetaNetX MNXR103377

5. 5-Nucleotidase (dCMP), EC 3.1.3.5, 3.1.3.89
   dCMP + H2O → Deoxycytidine + phosphate  (cytosol)
   Genes: ABY54_RS20660 or ABY54_RS10725 or ABY54_RS01595
   Rhea 29366; KEGG R01664; MetaNetX MNXR102033

6. Deoxycytidine Deaminase, EC 3.5.4.5
   Deoxycytidine + H2O + H+ → Deoxyuridine + Ammonium  (cytosol)
   Genes: ABY54_RS01485
   Rhea 13436; KEGG R02485; MetaNetX MNXR97207

7. 5-Nucleotidase (CMP), EC 3.1.3.5, 3.1.3.91
   CMP + H2O → Cytidine + phosphate  (cytosol)
   Genes: ABY54_RS20660 or ABY54_RS01595 or ABY54_RS10725
   Rhea 29370; KEGG R00511; MetaNetX MNXR102034

8. Cytidine Deaminase, EC 3.5.4.5
   Cytidine + H2O + H+ → Ammonium + Uridine  (cytosol)
   Genes: ABY54_RS01485
   Rhea 16072; KEGG R01878; MetaNetX MNXR97039

9. 5-Nucleotidase (dTMP), EC 3.1.3.35, 3.1.3.5, 3.1.3.89
   dTMP + H2O → phosphate + Thymidine  (cytosol)
   Genes: ABY54_RS01595 or ABY54_RS10725 or ABY54_RS20660
   Rhea 11083; KEGG R01569; MetaNetX MNXR102035

10. Thymidine Phosphorylase, EC 2.4.2.2, 2.4.2.4
   phosphate + Thymidine ⇌ 2-Deoxy-D-ribose 1-phosphate + Thymine  (cytosol)
   Genes: ABY54_RS04720
   KEGG R01570; MetaNetX MNXR104887